One subsystem of 160490.10 (emmamglass/PATHGENN), a genome-scale metabolic model of Streptococcus pyogenes M1 GAS: 4 reactions and 4 genes.
The model file names no subsystems; reactions are grouped by the subsystem or pathway that their identifiers have in BiGG, VMH, KEGG or MetaCyc, so a group may be only a fragment of its pathway.
Gene identifiers with a prefix, such as std:SPPN_10495, appear to be sequence matches in KEGG and can belong to other species.

- 2-Phenyl-1,3-propanediol monocarbamate + NAD ⇌ 3-Carbamoyl-2-phenylpropionaldehyde + NADH + H+ in the cytosol. 2-phenyl-1,3-propanediol monocarbamate:NAD+ oxidoreductase (EC 1.1.1.1), encoded by std:SPPN_10495 or spy:SPy_0044.
- 4-Hydroxy-5-phenyltetrahydro-1,3-oxazin-2-one + NAD → 5-Phenyl-1,3-oxazinane-2,4-dione + NADH + H+ in the cytosol. 4-hydroxy-5-phenyltetrahydro-1,3-oxazin-2-one:NAD+ oxidoreductase (EC 1.1.1.1), encoded by std:SPPN_10495 or spy:SPy_0044.
- Aldophosphamide + NADH + H+ ⇌ Alcophosphamide + NAD in the cytosol. alcophosphamide:NAD+ oxidoreductase (EC 1.1.1.1), encoded by std:SPPN_10495 or spy:SPy_0044.
- GSH + Aldophosphamide ⇌ 4-Glutathionyl cyclophosphamide + H2O in the cytosol. 4-Glutathionyl Cyclophosphamide Hydrolase (EC 2.5.1.18), encoded by spy:SPy_0917 or sar:SAR0971.

Subsystem: Drug metabolism - cytochrome P450